Murein Recycling in an organism or community that the file does not name
Subsystem of YT_bin_37_pep (JianfengLiu1/Biohydrogen_GEMs_iMeta), a genome-scale metabolic model of an organism or community that the file does not name. It holds 6 reactions and 1 gene.
The model file names no subsystems; reactions are grouped by the subsystem or pathway that their identifiers have in BiGG, VMH, KEGG or MetaCyc, so a group may be only a fragment of its pathway.

1. D-alanine-D-alanine dipeptidase, EC 3.4.13.22
   D-Alanyl-D-alanine + H2O -> 2 D-Alanine  (cytosol)
   Genes: YT_bin_37_GM001123
   Rhea 20661, 20662; KEGG R07651; MetaNetX MNXR95675

2. Murein D,D-endopeptidase (murein4px4p) (periplasm)
   H2O + Two disacharide linked murein units, tetrapeptide corsslinked tetrapeptide (A2pm->D-ala) (middle of chain) -> Two linked disacharide tetrapeptide murein units (uncrosslinked, middle of chain)  (periplasm)
   MetaNetX MNXR143210

3. Murein L,D-endopeptidase (murein5px3p) (periplasm)
   H2O + Two disacharide linked murein units, pentapeptide corsslinked tripeptide (A2pm->A2pm) (middle of chain) -> Two linked disacharide pentapeptide and tripeptide murein units (uncrosslinked, middle of chain)  (periplasm)
   MetaNetX MNXR143243

4. Murein lytic transglycosylase (murein4p3p) (periplasm)
   Two linked disacharide tetrapeptide and tripeptide murein units (uncrosslinked, middle of chain) -> N-Acetyl-D-glucosamine(anhydrous)N-Acetylmuramyl-tripeptide + N-Acetyl-D-glucosamine(anhydrous)N-Acetylmuramyl-tetrapeptide  (periplasm)
   MetaNetX MNXR143246

5. N-Acetyl-D-glucosamine(anhydrous)N-Acetylmuramyl-tripeptide amidase (periplasm)
   N-Acetyl-D-glucosamine(anhydrous)N-Acetylmuramyl-tripeptide + H2O -> L-alanine-D-glutamate-meso-2,6-diaminoheptanedioate + N-Acetyl-D-glucosamine(anhydrous)N-Acetylmuramic acid  (periplasm)
   MetaNetX MNXR95543

6. N-Acetyl-D-glucosamine(anhydrous)N-Acetylmuramyl-tetrapeptide L,D-carboxypeptidase (periplasmic)
   N-Acetyl-D-glucosamine(anhydrous)N-Acetylmuramyl-tetrapeptide + H2O -> D-Alanine + N-Acetyl-D-glucosamine(anhydrous)N-Acetylmuramyl-tripeptide  (periplasm)
   MetaNetX MNXR95547